BiGGr 300267_13: Purine and Pyrimidine Biosynthesis
Organism: Shigella dysenteriae Sd197 (genome 300267.13)
29 reactions and 24 genes.

1. dihydroorotase (DHORTS), EC 3.5.2.3
   (S)-dihydroorotate + H2O <-> N-carbamoyl-L-aspartate(2-) + hydron  (cytosol)
   Genes: FGGLJMMG_02286

2. orotidine-5'-phosphate decarboxylase (OMPDC), EC 4.1.1.23
   hydron + orotidine 5'-phosphate(3-) -> CO2 + uridine 5'-monophosphate(2-)  (cytosol)
   Genes: FGGLJMMG_01462

3. GMP reductase (GMPR), EC 1.7.1.7
   guanosine 5'-monophosphate(2-) + 2 hydron + NADPH(4-) -> IMP(2-) + NADP(3-) + ammonium  (cytosol)
   Genes: FGGLJMMG_00137

4. IMP cyclohydrolase (IMPC), EC 2.1.2.3, 3.5.4.10
   H2O + IMP(2-) <-> 5-formamido-1-(5-phospho-D-ribosyl)imidazole-4-carboxamide(2-)  (cytosol)
   Genes: FGGLJMMG_04046

5. phosphoribosylaminoimidazolecarboxamide formyltransferase (AICART), EC 2.1.2.3
   (6R)-10-formyltetrahydrofolate(2-) + 5-amino-1-(5-phospho-D-ribosyl)imidazole-4-carboxamide(2-) <-> 5-formamido-1-(5-phospho-D-ribosyl)imidazole-4-carboxamide(2-) + (6S)-5,6,7,8-tetrahydrofolate(2-)  (cytosol)
   Genes: FGGLJMMG_04046

6. phosphoribosylglycinamide formyltransferase (GARFT), EC 2.1.2.2
   (6R)-10-formyltetrahydrofolate(2-) + N(1)-(5-phospho-beta-D-ribosyl)glycinamide(1-) <-> N(2)-formyl-N(1)-(5-phospho-beta-D-ribosyl)glycinamide(2-) + hydron + (6S)-5,6,7,8-tetrahydrofolate(2-)  (cytosol)
   Genes: FGGLJMMG_02956

7. phosphoribosylformylglycinamidine synthase (PRFGS), EC 6.3.5.3
   ATP(4-) + N(2)-formyl-N(1)-(5-phospho-beta-D-ribosyl)glycinamide(2-) + L-glutamine + H2O -> ADP(3-) + 2-formamido-N(1)-(5-O-phosphonato-beta-D-ribosyl)acetamidine + L-glutamate(1-) + hydron + phosphate  (cytosol)
   Genes: FGGLJMMG_03018

8. phosphoribosylglycinamide synthase (PRAGSr), EC 6.3.4.13
   ATP(4-) + glycine + 5-phospho-beta-D-ribosylaminium(1-) <-> ADP(3-) + N(1)-(5-phospho-beta-D-ribosyl)glycinamide(1-) + hydron + phosphate  (cytosol)
   Genes: FGGLJMMG_04047

9. GAR transformylase-T (GART), EC 2.1.2, 2.1.2.-
   ATP(4-) + formate + N(1)-(5-phospho-beta-D-ribosyl)glycinamide(1-) -> ADP(3-) + N(2)-formyl-N(1)-(5-phospho-beta-D-ribosyl)glycinamide(2-) + hydron + phosphate  (cytosol)
   Genes: FGGLJMMG_01229

10. Phosphoribosylaminoimidazole synthase (__Ecoli_panGEMs__PRAIS)
   ATP(4-) + 2-formamido-N(1)-(5-O-phosphonato-beta-D-ribosyl)acetamidine -> 5-amino-1-(5-phospho-D-ribosyl)imidazole + ADP(3-) + 2 hydron + phosphate  (cytosol)
   Genes: FGGLJMMG_02955

11. Phosphoribosylaminoimidazole carboxylase (__Ecoli_panGEMs__AIRC2)
   5-amino-1-(5-phospho-D-ribosyl)imidazole + ATP(4-) + hydrogencarbonate -> 5-carboxylatoamino-1-(5-O-phosphonato-D-ribosyl)imidazole(3-) + ADP(3-) + hydron + phosphate  (cytosol)
   Genes: FGGLJMMG_00291

12. phosphoribosylaminoimidazole carboxylase (mutase rxn) (AIRC3), EC 5.4.99.18
   5-amino-1-(5-phosphonato-D-ribosyl)imidazole-4-carboxylate <-> 5-carboxylatoamino-1-(5-O-phosphonato-D-ribosyl)imidazole(3-)  (cytosol)
   Genes: FGGLJMMG_00292

13. IMP dehydrogenase (IMPD), EC 1.1.1.205
   H2O + IMP(2-) + NAD(1-) -> hydron + NADH(2-) + 5'-xanthylate(2-)  (cytosol)
   Genes: FGGLJMMG_02973

14. GMP synthase (GMPS2), EC 6.3.5.2
   ATP(4-) + L-glutamine + H2O + 5'-xanthylate(2-) -> adenosine 5'-monophosphate(2-) + L-glutamate(1-) + guanosine 5'-monophosphate(2-) + 2 hydron + diphosphate(3-)  (cytosol)
   Genes: FGGLJMMG_02972

15. adenylsuccinate lyase (ADSL1r), EC 4.3.2.2
   N(6)-(1,2-dicarboxylatoethyl)-AMP(4-) <-> adenosine 5'-monophosphate(2-) + fumarate(2-)  (cytosol)
   Genes: FGGLJMMG_02210

16. adenylosuccinate lyase (ADSL2r), EC 4.3.2.2
   SAICAR(4-) <-> 5-amino-1-(5-phospho-D-ribosyl)imidazole-4-carboxamide(2-) + fumarate(2-)  (cytosol)
   Genes: FGGLJMMG_02210

17. Fumarate dependent DHORD (DHORDfum), EC 1.3.98.1
   (S)-dihydroorotate + fumarate(2-) -> orotate + succinate(2-)  (cytosol)

18. orotate phosphoribosyltransferase (ORPT), EC 2.4.2.10
   orotidine 5'-phosphate(3-) + diphosphate(3-) <-> orotate + 5-O-phosphonato-alpha-D-ribofuranosyl diphosphate(5-)  (cytosol)
   Genes: FGGLJMMG_04420

19. glutamine phosphoribosyldiphosphate amidotransferase (GLUPRT), EC 2.4.2.14
   L-glutamine + H2O + 5-O-phosphonato-alpha-D-ribofuranosyl diphosphate(5-) -> L-glutamate(1-) + diphosphate(3-) + 5-phospho-beta-D-ribosylaminium(1-)  (cytosol)
   Genes: FGGLJMMG_02753

20. GMP synthase (GMPS), EC 6.3.5.2
   ATP(4-) + ammonium + 5'-xanthylate(2-) -> adenosine 5'-monophosphate(2-) + guanosine 5'-monophosphate(2-) + 2 hydron + diphosphate(3-)  (cytosol)
   Genes: FGGLJMMG_02972

21. adenylosuccinate synthase (ADSS), EC 6.3.4.4
   L-aspartate(1-) + GTP(4-) + IMP(2-) -> N(6)-(1,2-dicarboxylatoethyl)-AMP(4-) + GDP(3-) + 2 hydron + phosphate  (cytosol)
   Genes: FGGLJMMG_04795

22. dihydroorotic acid (menaquinone-8) (DHORD5)
   (S)-dihydroorotate + menaquinone-8 -> menaquinol-8 + orotate  (cytosol)
   Genes: FGGLJMMG_00977

23. dihydoorotic acid dehydrogenase (quinone8) (DHORD2)
   (S)-dihydroorotate + ubiquinone-8 -> orotate + ubiquinol-8  (cytosol)
   Genes: FGGLJMMG_00977

24. CTP synthase (glutamine) (CTPS2), EC 6.3.4.2
   ATP(4-) + L-glutamine + H2O + UTP(4-) -> ADP(3-) + CTP(4-) + L-glutamate(1-) + 2 hydron + phosphate  (cytosol)
   Genes: FGGLJMMG_03284

25. aspartate carbamoyltransferase (ASPCT_1), EC 2.1.3.2
   L-aspartate(1-) + carbamoyl phosphate(2-) -> N-carbamoyl-L-aspartate(2-) + hydron + phosphate  (cytosol)
   Genes: (FGGLJMMG_04629 and FGGLJMMG_04630) or FGGLJMMG_04630

26. phosphoribosylaminoimidazolesuccinocarboxamide synthase (PRASCSi), EC 6.3.2.6
   5-amino-1-(5-phosphonato-D-ribosyl)imidazole-4-carboxylate + L-aspartate(1-) + ATP(4-) -> SAICAR(4-) + ADP(3-) + hydron + phosphate  (cytosol)
   Genes: FGGLJMMG_02929

27. Purine Nucleoside Phorphoramidase (PNSPA)
   N(epsilon)-(5'-guanylyl)-N(alpha)-acetyl-L-lysine methyl ester(1-) + H2O -> guanosine 5'-monophosphate(2-) + N(alpha)-acetyl-L-lysine methyl ester(1+)  (cytosol)
   Genes: FGGLJMMG_02236

28. yUMP synthetase (YUMPS)
   D-ribofuranose 5-phosphate(2-) + uracil <-> H2O + pseudouridine 5'-phosphate(2-)  (cytosol)
   Genes: GAP

29. pseudouridine kinase (PSURIK)
   ATP(4-) + pseudouridine -> ADP(3-) + hydron + pseudouridine 5'-phosphate(2-)  (cytosol)
   Genes: GAP